One subsystem of AGORA2 Lactobacillus buchneri NRRL B 30929, a genome-scale metabolic model of Lactobacillus buchneri NRRL B 30929, version 2.01: 11 reactions and 22 genes.
Reactions are grouped by the subsystem they have in other AGORA2 strains.

1. 2-dehydro-3-deoxy-6-phosphogalactonate aldolase, EC 4.1.2.21
   2-Dehydro-3-deoxy-D-galactonate 6-phosphate ⇌ Glyceraldehyde 3-phosphate + Pyruvate  (cytoplasm)
   Genes: WP_041805645.1 or WP_013728892.1 or LBUC_RS05680

2. Tagatose-bisphosphate aldolase, EC 4.1.2.40
   D-Tagatose 1,6-biphosphate ⇌ Dihydroxyacetone phosphate + Glyceraldehyde 3-phosphate  (cytoplasm)
   Genes: LBUC_RS09010

3. galactose-6-phosphate isomerase, EC 5.3.1.26
   6-Phospho-D-galactose ⇌ D-Tagatose 6-phosphate  (cytoplasm)
   Genes: WP_013728870.1 or WP_013728712.1 or LBUC_RS10000 or LBUC_RS10795

4. 3-Ketolactose galactohydrolase
   3-Ketolactose + H2O ⇌ 3-Keto-beta-D-galactose + beta D-glucose  (cytoplasm)
   Genes: WP_013727445.1 or WP_013727444.1

5. b-galactosidase, EC 3.2.1.23
   H2O + Lactose → D-Galactose + D-glucose  (cytoplasm)
   Genes: LBUC_RS03120 or WP_013727445.1 or WP_013727444.1 or LBUC_RS03125 or WP_013727444.1 or WP_013727445.1

6. Galactokinase, EC 2.7.1.6
   ATP + D-Galactose → ADP + D-galactopyranose 1-phosphate + H+  (cytoplasm)
   Genes: LBUC_RS07175 or WP_041805685.1

7. Galactose-1-Phosphate Uridylyltransferase, EC 2.7.7.10, 2.7.7.64
   D-galactopyranose 1-phosphate + H+ + UTP ⇌ Diphosphate + UDP-D-galactose(2-)  (cytoplasm)
   Genes: WP_013728180.1 or LBUC_RS07165 or LBUC_RS04345

8. UDPglucose 4-Epimerase, EC 5.1.3.2
   UDPglucose ⇌ UDP-D-galactose(2-)  (cytoplasm)
   Genes: LBUC_RS07170 or LBUC_RS12430

9. UDPglucose-Hexose-1-Phosphate Uridylyltransferase, EC 2.7.7.12
   D-galactopyranose 1-phosphate + UDPglucose ⇌ D-Glucose 1-phosphate + UDP-D-galactose(2-)  (cytoplasm)

10. UTP-Glucose-1-Phosphate Uridylyltransferase, EC 2.7.7.9
   D-Glucose 1-phosphate + H+ + UTP ⇌ Diphosphate + UDPglucose  (cytoplasm)
   Genes: LBUC_RS06905 or WP_013728132.1

11. 1,4-Lactone hydroxyacylhydrolase
   1,4-Lactone + H2O ⇌ 4-Hydroxyacid + H+  (cytoplasm)
   Genes: WP_013728350.1

Subsystem: Galactose metabolism